# Cardiolipin Biosynthesis CL(10:0/17:0/a-17:0/18:2(9Z,11Z)) (SMP0178488)

Organism: Homo sapiens
Category: Metabolic

## Description
Cardiolipin (CL) is an important component of the inner mitochondrial membrane where it constitutes about 20% of the total lipid composition. It is essential for the optimal function of numerous enzymes that are involved in mitochondrial energy metabolism (Wikipedia). Cardiolipin biosynthesis occurs mainly in the mitochondria, but there also exists an alternative synthesis route for CDP-diacylglycerol that takes place in the endoplasmic reticulum. This second route may supplement this pathway. All membrane-localized enzymes are coloured dark green in the image. First, dihydroxyacetone phosphate (or glycerone phosphate) from glycolysis is used by the cytosolic enzyme glycerol-3-phosphate dehydrogenase [NAD(+)] to synthesize sn-glycerol 3-phosphate. Second, the mitochondrial outer membrane enzyme glycerol-3-phosphate acyltransferase esterifies an acyl-group to the sn-1 position of sn-glycerol 3-phosphate to form 1-acyl-sn-glycerol 3-phosphate (lysophosphatidic acid or LPA). Third, the enzyme 1-acyl-sn-glycerol-3-phosphate acyltransferase converts LPA into phosphatidic acid (PA or 1,2-diacyl-sn-glycerol 3-phosphate) by esterifying an acyl-group to the sn-2 position of the glycerol backbone. PA is then transferred to the inner mitochondrial membrane to continue cardiolipin synthesis. Fourth, magnesium-dependent phosphatidate cytidylyltransferase catalyzes the conversion of PA into CDP-diacylglycerol. Fifth, CDP-diacylglycerol--glycerol-3-phosphate 3-phosphatidyltransferase synthesizes phosphatidylglycerophosphate (PGP). Sixth, phosphatidylglycerophosphatase and protein-tyrosine phosphatase dephosphorylates PGP to form phosphatidylglycerol (PG). Last, cardiolipin synthase catalyzes the synthesis of cardiolipin by transferring a phosphatidyl group from a second CDP-diacylglycerol to PG. It requires a divalent metal cation cofactor.

## Reactions among these elements
1. Dihydroxyacetone phosphate + NADH => Glycerol 3-phosphate + NAD; catalyst: Glycerol-3-phosphate dehydrogenase [NAD(+)], cytoplasmic (GPD1)
2. Decanoyl-CoA + Glycerol 3-phosphate => Coenzyme A + LysoPA(10:0/0:0); catalyst: Glycerol-3-phosphate acyltransferase (GPAM), glycerol-3-phosphate acyltransferase
3. LysoPA(10:0/0:0) + Heptadecanoyl-CoA => Coenzyme A + PA(10:0/17:0); catalyst: 1-Acyl-sn-glycerol-3-phosphate acyltransferase epsilon

## Proteins
Glycerol-3-phosphate dehydrogenase [NAD(+)], cytoplasmic (GPD1, P21695); 1-Acyl-sn-glycerol-3-phosphate acyltransferase epsilon (AGPAT5, Q9NUQ2); Phosphatidate cytidylyltransferase 2 (CDS2, O95674); CDP-diacylglycerol--glycerol-3-phosphate 3-phosphatidyltransferase, mitochondrial (PGS1, Q32NB8); Phosphatidylglycerophosphatase and protein-tyrosine phosphatase 1 (PTPMT1, Q8WUK0); Cardiolipin synthase (CRLS1, Q9UJA2); Glycerol-3-phosphate acyltransferase

## Genes in the diagram
GPAM

## Metabolites
CDP-DG(a-17:0/18:2(9Z,11Z)); Coenzyme A; Cytidine monophosphate; Cytidine triphosphate; Decanoyl-CoA; Dihydroxyacetone phosphate; Glycerol 3-phosphate; Heptadecanoyl-CoA; Hydrogen Ion; LysoPA(10:0/0:0); NAD; NADH; PA(10:0/17:0); PG(16:0/16:0); Phosphate; Pyrophosphate; Water

## References
PMID 16678169, PMID 21173190, PMID 22409430, PMID 18238778, PMID 24549054, PMID 7772607, PMID 14702039, PMID 17974005